Fatty Acid Degradation in an organism or community that the file does not name
Subsystem of lane122s000607_bin.2.p (franciscozorrilla/soil_auxo), a genome-scale metabolic model of an organism or community that the file does not name. It holds 5 reactions and 3 genes.
The model file names no subsystems; reactions are grouped by the subsystem or pathway that their identifiers have in BiGG, VMH, KEGG or MetaCyc, so a group may be only a fragment of its pathway.

1. Acyl-CoA dehydrogenase (butanoyl-CoA) (ACOAD1), EC 1.3.1.44, 1.3.1.9, 1.3.99.2
   Crotonoyl-CoA + H+ + NADH → Butanoyl-CoA + NAD+  (cytosol)
   Genes: NODE_265_length_2213_cov_1_667603_2 or NODE_6_length_6353_cov_1_873327_10

2. Acyl-CoA dehydrogenase (hexanoyl-CoA) (ACOAD2), EC 1.3.1.44
   H+ + Trans-Hex-2-enoyl-CoA + NADH ⇌ Hexanoyl-CoA (n-C6:0CoA) + NAD+  (cytosol)
   Genes: NODE_6_length_6353_cov_1_873327_10

3. Acyl-CoA dehydrogenase (octanoyl-CoA) (ACOAD3), EC 1.3.99.3
   NAD+ + Octanoyl-CoA (n-C8:0CoA) ⇌ H+ + NADH + Trans-Oct-2-enoyl-CoA  (cytosol)
   Genes: NODE_6_length_6353_cov_1_873327_10

4. Fatty acid  CoA ligase  tetradecanoate (FACOAL140)
   ATP + CoA + Tetradecanoate (n-C14:0) → AMP + Diphosphate + Tetradecanoyl-CoA (n-C14:0CoA)  (cytosol)
   Genes: NODE_464_length_1688_cov_0_862197_1

5. Acyl-CoA dehydrogenase (tetradecanoyl-CoA) (ACOAD6), EC 1.3.99.3
   NAD+ + Tetradecanoyl-CoA (n-C14:0CoA) ⇌ H+ + NADH + Trans-Tetradec-2-enoyl-CoA  (cytosol)
   Genes: NODE_6_length_6353_cov_1_873327_10